Gut microbiome atlas model msp_0106: Thiamine metabolism
Organism: Clostridiales bacterium UBA7273 / Firmicutes bacterium CAG:240 (metagenomic species pangenome msp_0106)
11 reactions.
The model file names no subsystems; reactions are grouped by the subsystem or pathway that their identifiers have in BiGG, VMH, KEGG or MetaCyc, so a group may be only a fragment of its pathway.

1. 1-Deoxy-D-xylulose-5-phosphate pyruvate-lyase (carboxylating), EC 2.2.1.7
   Pyruvate + H+ + Glyceraldehyde3-phosphate -> CO2 + 1-deoxy-D-xylulose5-phosphate  (cytosol)

2. L-cysteine:[ThiI] sulfurtransferase, EC 2.8.1.7
   L-Cysteine + C15811 <-> L-Alanine + C15812  (cytosol)

3. Thiamin diphosphate phosphohydrolase, EC 3.6.1.15
   H2O + TPP -> Phosphate + H+ + Thiamine phosphate  (cytosol)

4. thiamin phosphatase, extracellular, EC 3.1.3.-, 3.1.3.2
   H2O + Thiamine phosphate -> Phosphate + H+ + Thiamin  (cytosol)

5. ATP:thiamin pyrophosphotransferase, EC 2.7.6.2
   ATP + Thiamin -> AMP + TPP  (cytosol)

6. ATP:thiamin pyrophosphotransferase, EC 2.7.4.15, 2.7.6.2
   ATP + TPP <-> ADP + Thiamin triphosphate  (cytosol)

7. Thiamin hydrolase, EC 3.5.99.2
   H2O + Thiamin -> H+ + Toxopyrimidine + 4-Methyl-5--2-hydroxyethyl-thiazole  (cytosol)

8. ATP:4-amino-5-hydroxymethyl-2-methylpyrimidine 5-phosphotransferase, EC 2.7.1.49
   ATP + Toxopyrimidine -> ADP + 4-Amino-5-phosphomethyl-2-methylpyrimidine  (cytosol)

9. ATP:4-amino-2-methyl-5-phosphomethylpyrimidine phosphotransferase, EC 2.7.4.7
   ATP + 4-Amino-5-phosphomethyl-2-methylpyrimidine <-> ADP + 4-Amino-2-methyl-5-diphosphomethylpyrimidine  (cytosol)

10. 2-Methyl-4-amino-5-hydroxymethylpyrimidine-diphosphate:4-methyl-5-, EC 2.5.1.3
   H+ + 4-Methyl-5--2-phosphoethyl-thiazole + 4-Amino-2-methyl-5-diphosphomethylpyrimidine <-> PPi + Thiamine phosphate  (cytosol)

11. ATP:4-methyl-5-(2-hydroxyethyl)-thiazole 2-phosphotransferase, EC 2.7.1.50
   ATP + 4-Methyl-5--2-hydroxyethyl-thiazole -> ADP + 4-Methyl-5--2-phosphoethyl-thiazole  (cytosol)